1262696.0 (lanl/friendlyNets): Cysteine and methionine metabolism
Organism: Alistipes sp. CAG:514
6 reactions and 6 genes.
The model file names no subsystems; reactions are grouped by the subsystem or pathway that their identifiers have in BiGG, VMH, KEGG or MetaCyc, so a group may be only a fragment of its pathway.

1. ATP:L-methionine S-adenosyltransferase (rxn00126_c0), EC 2.5.1.6
   L-Methionine + H2O + ATP -> S-Adenosyl-L-methionine + Phosphate + PPi + H+  (cytosol)
   Genes: CCX52437.1

2. L-Cysteine:2-oxoglutarate aminotransferase (rxn00647_c0), EC 2.6.1.1, 2.6.1.3
   2-Oxoglutarate + L-Cysteine <-> Mercaptopyruvate + L-Glutamate  (cytosol)
   Genes: CCX52157.1 or CCX51943.1

3. L-methionine:oxidized-thioredoxin S-oxidoreductase (rxn06077_c0), EC 1.8.4.13, 1.8.4.14
   H2O + L-Methionine + trdox <-> L-Methionine S-oxide + trdrd  (cytosol)
   Genes: CCX52711.1

4. Acetyl-CoA:L-homoserine O-acetyltransferase (rxn01303_c0), EC 2.3.1.31
   L-Homoserine + Acetyl-CoA -> O-Acetyl-L-homoserine + CoA  (cytosol)
   Genes: CCX51668.1

5. RXN-721 (rxn28338_c0)
   L-Cysteine + O-Acetyl-L-homoserine -> Acetate + H+ + (2R)-2-azaniumyl-4-{[(2R)-2-azaniumyl-2-carboxylatoethyl]sulfanyl}butanoate  (cytosol)

6. S-Adenosyl-L-homocysteine hydrolase (rxn00141_c0), EC 3.3.1.1
   S-Adenosyl-homocysteine + H2O <-> Homocysteine + Adenosine  (cytosol)
   Genes: CCX52756.1

Genes: CCX52437.1, CCX52157.1, CCX51943.1, CCX52711.1, CCX51668.1, CCX52756.1